One subsystem of Lactobacillus agilis strain La3 (Tjmoutinho/Lactobacillus), a genome-scale metabolic model of Ligilactobacillus agilis: 45 reactions and 35 genes.
The model file names no subsystems; reactions are grouped by the subsystem or pathway that their identifiers have in BiGG, VMH, KEGG or MetaCyc, so a group may be only a fragment of its pathway.

reaction | equation | compartment | EC | gene rule | PMID
ATP phosphohydrolase (protein-secreting) | H2O + ATP → ADP + Phosphate + H+ | cytosol | 3.6.1.15, 3.6.1.3, 3.6.1.5 | 1601_._9_._peg_._1574 or 1601_._9_._peg_._1770 | -
guanosine-3',5'-bis(diphosphate) 3'-diphosphohydrolase | H2O + Guanosine 3',5'-bis(diphosphate) → PPi + GDP | cytosol | 3.1.7.2 | 1601_._9_._peg_._971 | -
ATP:AMP phosphotransferase | ATP + AMP + H+ ⇌ 2 ADP | cytosol | 2.7.4.3 | 1601_._9_._peg_._2127 | -
2'-Deoxyguanosine 5'-triphosphate:oxydized-thioredoxin 2'-oxidoreductase | GTP + trdrd → H2O + dGTP + trdox | cytosol | 1.17.4.2 | 1601_._9_._peg_._1406 | -
5-phosphoribosylamine:diphosphate phospho-alpha-D-ribosyltransferase (glutamate-amidating) | H2O + L-Glutamine + PRPP → PPi + L-Glutamate + H+ + 5-Phosphoribosylamine | cytosol | 2.4.2.14 | 1601_._9_._peg_._428 | -
5-Phospho-D-ribosylamine:glycine ligase (ADP-forming) | ATP + Glycine + 5-Phosphoribosylamine → ADP + Phosphate + H+ + GAR | cytosol | 6.3.4.13 | 1601_._9_._peg_._432 | -
10-Formyltetrahydrofolate:5'-phosphoribosylglycinamide formyltransferase | 10-Formyltetrahydrofolate + GAR ⇌ H+ + Tetrahydrofolate + N-Formyl-GAR | cytosol | 2.1.2.2 | 1601_._9_._peg_._430 or 1601_._9_._peg_._430 | -
10-Formyltetrahydrofolate:5'-phosphoribosyl-5-amino-4-imidazolecarboxamide formyltransferase | 10-Formyltetrahydrofolate + AICAR ⇌ Tetrahydrofolate + FAICAR | cytosol | 2.1.2.3 | 1601_._9_._peg_._431 and 1601_._9_._peg_._431 | -
IMP 1,2-hydrolase (decyclizing) | H2O + IMP ⇌ FAICAR | cytosol | 2.1.2.3, 3.5.4.10 | 1601_._9_._peg_._431 and 1601_._9_._peg_._431 | -
5'-Phosphoribosylformylglycinamide:L-glutamine amido-ligase (ADP-forming) | H2O + ATP + L-Glutamine + N-Formyl-GAR → ADP + Phosphate + L-Glutamate + H+ + 5'-Phosphoribosylformylglycinamidine | cytosol | 6.3.5.3 | 1601_._9_._peg_._425 and 1601_._9_._peg_._426 and 1601_._9_._peg_._427 | -
2-(Formamido)-N1-(5-phosphoribosyl)acetamidine cyclo-ligase (ADP-forming) | ATP + 5'-Phosphoribosylformylglycinamidine ⇌ ADP + Phosphate + H+ + AIR | cytosol | 6.3.3.1 | 1601_._9_._peg_._429 or 1601_._9_._peg_._429 | -
Adenosine 5'-monophosphate phosphohydrolase | H2O + AMP → Phosphate + Adenosine | cytosol | 3.1.3.5 | 1601_._9_._peg_._1951 | -
Adenosine ribohydrolase | H2O + Adenosine ⇌ D-Ribose + Adenine | cytosol | 3.2.2.1, 3.2.2.7, 3.2.2.8 | 1601_._9_._peg_._475 or 1601_._9_._peg_._977 | -
Xanthosine ribohydrolase | H2O + Xanthosine ⇌ D-Ribose + XAN | cytosol | 3.2.2.1, 3.2.2.8 | 1601_._9_._peg_._475 or 1601_._9_._peg_._977 | -
Inosine ribohydrolase | H2O + Inosine ⇌ D-Ribose + HYXN | cytosol | 3.2.2.1, 3.2.2.2, 3.2.2.8 | 1601_._9_._peg_._475 or 1601_._9_._peg_._977 | -
Guanosine ribohydrolase | H2O + Guanosine ⇌ D-Ribose + Guanine | cytosol | 3.2.2.1, 3.2.2.8 | 1601_._9_._peg_._475 or 1601_._9_._peg_._977 | -
GMP:diphosphate 5-phospho-alpha-D-ribosyltransferase | PRPP + Guanine → PPi + H+ + GMP | cytosol | 2.4.2.22, 2.4.2.7, 2.4.2.8 | 1601_._9_._peg_._41 | -
inosine-5'-phosphate:NADP+ oxidoreductase (aminating) | NADPH + 2 H+ + GMP → NADP + NH3 + IMP | cytosol | 1.6.6.8, 1.7.1.7 | 1601_._9_._peg_._1385 | -
IMP:L-aspartate ligase (GDP-forming) | GTP + L-Aspartate + IMP → Phosphate + GDP + 2 H+ + Adenylosuccinate | cytosol | 6.3.4.4 | 1601_._9_._peg_._1948 | -
N6-(1,2-dicarboxyethyl)AMP AMP-lyase (fumarate-forming) | Adenylosuccinate ⇌ AMP + Fumarate | cytosol | 4.3.2.2 | 1601_._9_._peg_._419 or 1601_._9_._peg_._419 | -
1-(5'-Phosphoribosyl)-5-amino-4-(N-succinocarboxamide)-imidazole AMP-lyase | SAICAR ⇌ H+ + Fumarate + AICAR | cytosol | 4.3.2.2 | 1601_._9_._peg_._419 or 1601_._9_._peg_._419 | -
Inosine 5'-monophosphate phosphohydrolase | H2O + IMP → Phosphate + Inosine | cytosol | 3.1.3.5, 3.1.3.99 | 1601_._9_._peg_._1951 | -
IMP:NAD+ oxidoreductase | H2O + NAD + IMP ⇌ NADH + H+ + XMP | cytosol | 1.1.1.205 | 1601_._9_._peg_._1773 | -
Xanthosine 5'-phosphate phosphohydrolase | H2O + XMP → Phosphate + Xanthosine | cytosol | 3.1.3.5 | 1601_._9_._peg_._1951 | -
Guanosine 5'-monophosphate phosphohydrolase | H2O + GMP → Phosphate + Guanosine | cytosol | 3.1.3.5 | 1601_._9_._peg_._1951 | -
ATP:GMP phosphotransferase | ATP + H+ + GMP ⇌ ADP + GDP | cytosol | 2.7.4.8 | 1601_._9_._peg_._1342 or 1601_._9_._peg_._1342 | -
IMP:diphosphate phospho-D-ribosyltransferase | PRPP + HYXN → PPi + H+ + IMP | cytosol | 2.4.2.8 | 1601_._9_._peg_._41 | -
XMP:pyrophosphate phosphoribosyltransferase | PRPP + XAN → PPi + H+ + XMP | cytosol | 2.4.2.22, 2.4.2.8 | 1601_._9_._peg_._41 or 1601_._9_._peg_._964 | -
AMP:diphosphate phospho-D-ribosyltransferase | PRPP + Adenine → PPi + AMP + H+ | cytosol | 2.4.2.7, 2.4.2.8 | 1601_._9_._peg_._1358 | -
ATP:adenosine 5'-phosphotransferase | ATP + Adenosine ⇌ ADP + AMP + H+ | cytosol | 2.7.1.20, 2.7.1.74 | 1601_._9_._peg_._1219 | -
1-(5-Phosphoribosyl)-5-amino-4-carboxyimidazole:L-aspartate ligase (ADP-forming) | ATP + L-Aspartate + 5'-Phosphoribosyl-4-carboxy-5-aminoimidazole → ADP + Phosphate + H+ + SAICAR | cytosol | 6.3.2.6 | 1601_._9_._peg_._424 or 1601_._9_._peg_._429 | -
ADPribose ribophosphohydrolase | H2O + ADPribose → AMP + 2 H+ + ribose-5-phosphate | cytosol | 3.6.1.-, 3.6.1.13, 3.6.1.21 | 1601_._9_._peg_._1158 | -
2'-Deoxyadenosine 5'-diphosphate:oxidized-thioredoxin 2'-oxidoreductase | ADP + trdrd → H2O + dADP + trdox | cytosol | 1.17.4.1 | 1601_._9_._peg_._210 and 1601_._9_._peg_._211 and 1601_._9_._peg_._212 | -
ATP:dAMP phosphotransferase | ATP + H+ + dAMP ⇌ ADP + dADP | cytosol | 2.7.4.11, 2.7.4.3 | 1601_._9_._peg_._2127 | -
ATP:GTP 3'-diphosphotransferase | ATP + GTP ⇌ AMP + 2 H+ + Guanosine 5'-triphosphate,3'-diphosphate | cytosol | 2.7.6.5 | 1601_._9_._peg_._971 or 1601_._9_._peg_._1397 | -
ATP diphosphate-lyase (cyclizing; 3',5'-cyclic-AMP-forming) | ATP → PPi + H+ + cAMP | cytosol | 4.6.1.1 | 1601_._9_._peg_._2152 or 1601_._9_._peg_._2152 | -
2'-Deoxyguanosine 5'-diphosphate:oxidized-thioredoxin 2'-oxidoreductase | GDP + trdrd → H2O + dGDP + trdox | cytosol | 1.17.4.1 | 1601_._9_._peg_._210 and 1601_._9_._peg_._211 and 1601_._9_._peg_._212 | -
ATP:(d)GMP phosphotransferase | ATP + H+ + dGMP ⇌ ADP + dGDP | cytosol | 2.7.4.12, 2.7.4.8 | 1601_._9_._peg_._1342 or 1601_._9_._peg_._1342 | -
5-Hydroxyisourate amidohydrolase | H2O + 5-Hydroxyisourate → H+ + 5-Hydroxy-2-oxo-4-ureido-2,5-dihydro-1H-imidazole-5-carboxylate | cytosol | 3.5.2.17 | 1601_._9_._peg_._730 | -
rxn04457 | 5-Hydroxy-2-oxo-4-ureido-2,5-dihydro-1H-imidazole-5-carboxylate → CO2 + (R)-Allantoin | cytosol | - | - | -
2'-Deoxyadenosine 5'-triphosphate:oxydized-thioredoxin 2'-oxidoreductase | ATP + trdrd → H2O + dATP + trdox | cytosol | 1.17.4.2 | 1601_._9_._peg_._1406 | -
2'-Deoxyguanosine 5'-monophosphate phosphohydrolase | H2O + dGMP → Phosphate + Deoxyguanosine | cytosol | 3.1.3.5 | 1601_._9_._peg_._1951 | -
ATP:deoxyguanosine 5'-phosphotransferase | ATP + Deoxyguanosine ⇌ ADP + H+ + dGMP | cytosol | 2.7.1.113 | ((1601_._9_._peg_._1969 or 1601_._9_._peg_._415) and (1601_._9_._peg_._1969 or 1601_._9_._peg_._415)) or (1601_._9_._peg_._1969 or 1601_._9_._peg_._415) | -
ATP:deoxyadenosine 5'-phosphotransferase | ATP + Deoxyadenosine ⇌ ADP + H+ + dAMP | cytosol | 2.7.1.76 | (1601_._9_._peg_._1969 or 1601_._9_._peg_._415) and (1601_._9_._peg_._1969 or 1601_._9_._peg_._415) | -
2'-Deoxyadenosine 5'-monophosphate phosphohydrolase | H2O + dAMP → Phosphate + Deoxyadenosine | cytosol | 3.1.3.5 | 1601_._9_._peg_._1951 | -

Genes: 1601_._9_._peg_._41, 1601_._9_._peg_._1574, 1601_._9_._peg_._1770, 1601_._9_._peg_._419, 1601_._9_._peg_._971, 1601_._9_._peg_._1385, 1601_._9_._peg_._2127, 1601_._9_._peg_._1951, 1601_._9_._peg_._1406, 1601_._9_._peg_._1969, 1601_._9_._peg_._415, 1601_._9_._peg_._475, 1601_._9_._peg_._977, 1601_._9_._peg_._1358, 1601_._9_._peg_._428, 1601_._9_._peg_._1948, 1601_._9_._peg_._1342, 1601_._9_._peg_._424, 1601_._9_._peg_._429, 1601_._9_._peg_._964, 1601_._9_._peg_._431, 1601_._9_._peg_._1158, 1601_._9_._peg_._432, 1601_._9_._peg_._210, 1601_._9_._peg_._211, 1601_._9_._peg_._212, 1601_._9_._peg_._1397, 1601_._9_._peg_._2152, 1601_._9_._peg_._1773, 1601_._9_._peg_._425, 1601_._9_._peg_._426, 1601_._9_._peg_._427, 1601_._9_._peg_._1219, 1601_._9_._peg_._730, 1601_._9_._peg_._430

Subsystem: Purine metabolism